8-amino-7-oxononanoate biosynthesis I in an organism or community that the file does not name
Subsystem of filtered-Reactions.tbl (DriesClose/Validation-PaRMMoSaHN), a genome-scale metabolic model of an organism or community that the file does not name. It holds 18 reactions and 2 genes.

1. Octanoyl-[acyl-carrier protein]:malonyl-[acyl-carrier-protein] C-acyltransferase (decarboxylating) (rxn05343_c0), EC 2.3.1.179, 2.3.1.41
   H+ + Octanoyl-ACP + Malonyl-acyl-carrierprotein- → CO2 + 3-oxodecanoyl-acp + ACP  (cytosol)
   Genes: BPNJPA_01105 or BPNJPA_01130
   KEGG R04960; MetaNetX MNXR109251

2. Tetradecanoyl-[acyl-carrier protein]:malonyl-[acyl-carrier-protein] C-acyltransferase (decarboxylating) (rxn05344_c0), EC 2.3.1.179, 2.3.1.41
   H+ + Malonyl-acyl-carrierprotein- + Myristoyl-ACP → CO2 + ACP + 3-oxohexadecanoyl-acp  (cytosol)
   Genes: BPNJPA_01105 or BPNJPA_01130
   KEGG R04968; MetaNetX MNXR109257

3. dodecanoyl-[acyl-carrier-protein]:malonyl-[acyl-carrier-protein] C-acyltransferase (decarboxylating) (rxn05345_c0), EC 2.3.1.179, 2.3.1.41
   H+ + Malonyl-acyl-carrierprotein- + Dodecanoyl-ACP → CO2 + ACP + 3-oxotetradecanoyl-acp  (cytosol)
   Genes: BPNJPA_01105 or BPNJPA_01130
   KEGG R04726; MetaNetX MNXR109082

4. butyryl-[acyl-carrier protein]:malonyl-[acyl-carrier-protein] C-acyltransferase (decarboxylating) (rxn05346_c0), EC 2.3.1.179, 2.3.1.41
   H+ + Malonyl-acyl-carrierprotein- + Butyryl-ACP → CO2 + ACP + 3-Oxohexanoyl-[acp]  (cytosol)
   Genes: BPNJPA_01105 or BPNJPA_01130
   KEGG R04952; MetaNetX MNXR109245

5. Decanoyl-[acyl-carrier protein]:malonyl-[acyl-carrier-protein] C-acyltransferase (decarboxylating) (rxn05348_c0), EC 2.3.1.179, 2.3.1.41
   H+ + Malonyl-acyl-carrierprotein- + Decanoyl-ACP → CO2 + ACP + 3-oxododecanoyl-acp  (cytosol)
   Genes: BPNJPA_01105 or BPNJPA_01130
   KEGG R04963; MetaNetX MNXR109254

6. hexanoyl-[acyl-carrier protein]:malonyl-[acyl-carrier-protein] C-acyltransferase (decarboxylating) (rxn05350_c0), EC 2.3.1.179, 2.3.1.41
   H+ + Malonyl-acyl-carrierprotein- + Hexanoyl-ACP → CO2 + ACP + 3-oxooctanoyl-acp  (cytosol)
   Genes: BPNJPA_01105 or BPNJPA_01130
   KEGG R04957; MetaNetX MNXR109248

7. 3-oxoacyl-[acyl-carrier-protein] synthase (n-C12:1) (rxn07997_c0), EC 2.3.1.179, 2.3.1.41
   H+ + Malonyl-acyl-carrierprotein- + cis-dec-3-enoyl-[acyl-carrier protein] → CO2 + ACP + 3-oxo-cis-dodec-5-enoyl-[acyl-carrier protein]  (cytosol)
   Genes: BPNJPA_01105

8. 3-oxoacyl-[acyl-carrier-protein] synthase (n-C14:1) (rxn07998_c0), EC 2.3.1.179, 2.3.1.41
   H+ + Malonyl-acyl-carrierprotein- + cis-dodec-5-enoyl-[acyl-carrier protein] → CO2 + ACP + 3-oxo-cis-myristol-7-eoyl-[acyl-carrier protein]  (cytosol)
   Genes: BPNJPA_01105

9. 3-oxoacyl-[acyl-carrier-protein] synthase (n-C16:1) (rxn08000_c0), EC 2.3.1.179, 2.3.1.41
   H+ + Malonyl-acyl-carrierprotein- + Tetradecenoyl-ACP → CO2 + ACP + 3-oxo-cis-palm-9-eoyl-[acyl-carrier protein]  (cytosol)
   Genes: BPNJPA_01105

10. 3-oxoacyl-[acyl-carrier-protein] synthase (n-C18:0) (rxn08001_c0), EC 2.3.1.179, 2.3.1.41
   H+ + Malonyl-acyl-carrierprotein- + Palmitoyl-ACP → CO2 + ACP + 3-Oxooctadecanoyl-[acyl-carrier protein]  (cytosol)
   Genes: BPNJPA_01105

11. 3-oxoacyl-[acyl-carrier-protein] synthase (n-C18:1) (rxn08002_c0), EC 2.3.1.179, 2.3.1.41
   H+ + Malonyl-acyl-carrierprotein- + Hexadecenoyl-ACP → CO2 + ACP + 3-oxo-cis-vacc-11-enoyl-[acyl-carrier protein]  (cytosol)
   Genes: BPNJPA_01105

12. b-ketoacyl synthetase (Iso-C14:0) (rxn13667_c0), EC 2.3.1.179, 2.3.1.41
   12 H+ + 8 NADPH + 4 Malonyl-acyl-carrierprotein- + Iso-C6:0 ACP → 4 CO2 + 4 H2O + 8 NADP + 4 ACP + Iso-C14:0 ACP  (cytosol)
   Genes: BPNJPA_01105

13. b-ketoacyl synthetase (Iso-C15:0) (rxn13668_c0), EC 2.3.1.179, 2.3.1.41
   12 H+ + 8 NADPH + 4 Malonyl-acyl-carrierprotein- + Iso-C7:0 ACP → 4 CO2 + 4 H2O + 8 NADP + 4 ACP + iso-C15:0 ACP  (cytosol)
   Genes: BPNJPA_01105

14. b-ketoacyl synthetase (C15:0) (rxn13669_c0), EC 2.3.1.179, 2.3.1.41
   15 H+ + 10 NADPH + 5 Malonyl-acyl-carrierprotein- + Fatty Acid (n-C5:0 ACP) → 5 CO2 + 5 H2O + 10 NADP + 5 ACP + pentadecanoyl-ACP (n-C15:0ACP)  (cytosol)
   Genes: BPNJPA_01105

15. b-ketoacyl synthetase (Iso-C16:0) (rxn13671_c0), EC 2.3.1.179, 2.3.1.41
   15 H+ + 10 NADPH + 5 Malonyl-acyl-carrierprotein- + Iso-C6:0 ACP → 5 CO2 + 5 H2O + 10 NADP + 5 ACP + Iso-C16:0 ACP  (cytosol)
   Genes: BPNJPA_01105

16. b-ketoacyl synthetase (C17:0) (rxn13673_c0), EC 2.3.1.179, 2.3.1.41
   18 H+ + 12 NADPH + 6 Malonyl-acyl-carrierprotein- + Fatty Acid (n-C5:0 ACP) → 6 CO2 + 6 H2O + 12 NADP + 6 ACP + heptadecanoyl-ACP (n-C17:0ACP)  (cytosol)
   Genes: BPNJPA_01105

17. MALONYL-ACPDECARBOX-RXN (rxn27984_c0), EC 2.3.1.179, 2.3.1.41
   H+ + Malonyl-acyl-carrierprotein- → CO2 + Acetyl-ACP  (cytosol)
   Genes: BPNJPA_01105

18. Acyl-[acyl-carrier-protein]:malonyl-[acyl-carrier-protein] C-acyltransferase (decarboxylating) (rxn05347_c0), EC 2.3.1.179, 2.3.1.41
   H+ + Malonyl-acyl-carrierprotein- + Acetyl-ACP → CO2 + ACP + Acetoacetyl-ACP  (cytosol)
   Genes: BPNJPA_01105 or BPNJPA_01130
   KEGG R04355; MetaNetX MNXR100912

Genes: BPNJPA_01105, BPNJPA_01130